Pathway: Metabolic pathways - Emticicia sp. 21SJ11W-3 (part 4 of 7)
KEGG pathway emz01100
Organism: Emticicia sp. 21SJ11W-3 (Prokaryotes > Bacteria > Bacteroidota > Emticicia)
Derived from the reference map by orthology, which does not show that the pathway is active here.

PreQ1 biosynthesis, GTP => 7-Aminomethyl-7-deazaguanine (module M00988, partly present)
(4) 2,5-Diamino-6-(5'-triphosphoryl-3',4'-trihydroxy-2'-oxopentyl)-amino-4-oxopyrimidine <=> 7,8-Dihydroneopterin 3'-triphosphate. Reaction R04639 (folE), as in step 4 of module M00126.
(5) 7,8-Dihydroneopterin 3'-triphosphate <=> 6-Carboxy-5,6,7,8-tetrahydropterin. 7,8-Dihydroneopterin 3'-triphosphate + H2O <=> 6-Carboxy-5,6,7,8-tetrahydropterin + Acetaldehyde + Triphosphate (R09959, EC 4.1.2.50). Catalysed by 6-pyruvoyltetrahydropterin/6-carboxytetrahydropterin synthase: MB380_05745, MB380_10310.
(6) 6-Carboxy-5,6,7,8-tetrahydropterin <=> 7-Carboxy-7-carbaguanine. 6-Carboxy-5,6,7,8-tetrahydropterin <=> 7-Carboxy-7-carbaguanine + Ammonia (R10002, EC 4.3.99.3). Catalysed by 7-carboxy-7-deazaguanine synthase: MB380_11000.
(7) 7-Carboxy-7-carbaguanine <=> 7-Cyano-7-carbaguanine. Reaction R09978. No gene is listed for this step.
(8) 7-Cyano-7-carbaguanine <=> 7-Aminomethyl-7-carbaguanine. Reaction R07605. No gene is listed for this step.

Shikimate pathway, phosphoenolpyruvate + erythrose-4P => chorismate (module M00022, partly present)
(1) Phosphoenolpyruvate + D-Erythrose 4-phosphate <=> 2-Dehydro-3-deoxy-D-arabino-heptonate 7-phosphate. Reaction R01826. No gene is listed for this step.
(2) 2-Dehydro-3-deoxy-D-arabino-heptonate 7-phosphate <=> 3-Dehydroquinate. 2-Dehydro-3-deoxy-D-arabino-heptonate 7-phosphate <=> 3-Dehydroquinate + Orthophosphate (R03083, EC 4.2.3.4). Catalysed by 3-dehydroquinate synthase: MB380_01810, aroB (MB380_17770).
(3) 3-Dehydroquinate <=> 3-Dehydroshikimate. 3-Dehydroquinate <=> 3-Dehydroshikimate + H2O (R03084, EC 4.2.1.10). Catalysed by 3-dehydroquinate dehydratase II: aroQ (MB380_16525).
(4) 3-Dehydroshikimate <=> Shikimate. Reaction R02413. No gene is listed for this step.
(5) Shikimate <=> Shikimate 3-phosphate. ATP + Shikimate <=> ADP + Shikimate 3-phosphate (R02412, EC 2.7.1.71). Catalysed by shikimate kinase: MB380_08825.
(6) Shikimate 3-phosphate <=> 5-O-(1-Carboxyvinyl)-3-phosphoshikimate. Phosphoenolpyruvate + Shikimate 3-phosphate <=> Orthophosphate + 5-O-(1-Carboxyvinyl)-3-phosphoshikimate (R03460, EC 2.5.1.19). Catalysed by 3-phosphoshikimate 1-carboxyvinyltransferase: MB380_08860.
(7) 5-O-(1-Carboxyvinyl)-3-phosphoshikimate <=> Chorismate. 5-O-(1-Carboxyvinyl)-3-phosphoshikimate <=> Chorismate + Orthophosphate (R01714, EC 4.2.3.5). Catalysed by chorismate synthase: aroC (MB380_14505).

Leucine degradation, leucine => acetoacetate + acetyl-CoA (module M00036, partly present)
(1) L-Leucine <=> 4-Methyl-2-oxopentanoate. L-Leucine + 2-Oxoglutarate <=> 4-Methyl-2-oxopentanoate + L-Glutamate (R01090, EC 2.6.1.42). Catalysed by branched-chain amino acid aminotransferase: MB380_19575, MB380_20325.
(2) 4-Methyl-2-oxopentanoate + Enzyme N6-(lipoyl)lysine => [Dihydrolipoyllysine-residue (2-methylpropanoyl)transferase] S-(3-methylbutanoyl)dihydrolipoyllysine. Reaction R07601 then R07602. No gene is listed for this step.
(3) [Dihydrolipoyllysine-residue (2-methylpropanoyl)transferase] S-(3-methylbutanoyl)dihydrolipoyllysine <=> 3-Methylbutanoyl-CoA + Enzyme N6-(dihydrolipoyl)lysine. Reaction R04097. No gene is listed for this step.
(4) Enzyme N6-(dihydrolipoyl)lysine <=> Enzyme N6-(lipoyl)lysine. Reaction R07618 (lpdA), as in step 6 of module M00009.
(5) From the product of step 3: 3-Methylbutanoyl-CoA <=> 3-Methylcrotonyl-CoA. 3-Methylbutanoyl-CoA + FAD <=> 3-Methylcrotonyl-CoA + FADH2 (R04095, EC 1.3.8.7). Catalysed by acyl-CoA dehydrogenase: MB380_00990.
(6) 3-Methylcrotonyl-CoA <=> 3-Methylglutaconyl-CoA. ATP + 3-Methylcrotonyl-CoA + HCO3- <=> ADP + Orthophosphate + 3-Methylglutaconyl-CoA (R04138, EC 6.4.1.4). Catalysed by 3-methylcrotonyl-CoA carboxylase beta subunit: MB380_10615.
(7) 3-Methylglutaconyl-CoA <=> (S)-3-Hydroxy-3-methylglutaryl-CoA. Reaction R02085. No gene is listed for this step.
(8) (S)-3-Hydroxy-3-methylglutaryl-CoA <=> Acetoacetate. (S)-3-Hydroxy-3-methylglutaryl-CoA <=> Acetyl-CoA + Acetoacetate (R01360, EC 4.1.3.4). Catalysed by hydroxymethylglutaryl-CoA lyase: MB380_10625.

Glucuronate degradation, glucuronate => pyruvate + glyceraldehyde-3P (module M00061, partly present)
(1) D-Glucuronate <=> D-Fructuronate (R01482, EC 5.3.1.12). Catalysed by glucuronate isomerase: uxaC (MB380_06850).
(2) D-Fructuronate <=> D-Mannonate. Reaction R02454. No gene is listed for this step.
(3) D-Mannonate <=> 2-Dehydro-3-deoxy-D-gluconate. D-Mannonate <=> 2-Dehydro-3-deoxy-D-gluconate + H2O (R05606, EC 4.2.1.8). Catalysed by mannonate dehydratase: uxuA (MB380_09645), uxuA (MB380_20165).
(4) 2-Dehydro-3-deoxy-D-gluconate <=> 2-Dehydro-3-deoxy-6-phospho-D-gluconate. ATP + 2-Dehydro-3-deoxy-D-gluconate <=> ADP + 2-Dehydro-3-deoxy-6-phospho-D-gluconate (R01541, EC 2.7.1.45). Catalysed by 2-dehydro-3-deoxygluconokinase: MB380_20160.
(5) 2-Dehydro-3-deoxy-6-phospho-D-gluconate <=> Pyruvate + D-Glyceraldehyde 3-phosphate. 2-Dehydro-3-deoxy-6-phospho-D-gluconate <=> D-Glyceraldehyde 3-phosphate + Pyruvate (R05605, EC 4.1.2.14). Catalysed by 2-dehydro-3-deoxyphosphogluconate aldolase / (4S)-4-hydroxy-2-oxoglutarate aldolase: MB380_20155.

Tyrosine degradation, tyrosine => homogentisate (module M00044, partly present)
(1) L-Tyrosine <=> 3-(4-Hydroxyphenyl)pyruvate. L-Tyrosine + 2-Oxoglutarate <=> 3-(4-Hydroxyphenyl)pyruvate + L-Glutamate (R00734, EC 2.6.1.1, 2.6.1.9). Catalysed by aspartate aminotransferase: MB380_00020; histidinol-phosphate aminotransferase: hisC, MB380_10585.
(2) 3-(4-Hydroxyphenyl)pyruvate <=> Homogentisate. 3-(4-Hydroxyphenyl)pyruvate + Oxygen <=> Homogentisate + CO2 (R02521, EC 1.13.11.27). Catalysed by 4-hydroxyphenylpyruvate dioxygenase: hppD (MB380_08435).
(3) Homogentisate <=> 4-Maleylacetoacetate. Homogentisate + Oxygen <=> 4-Maleylacetoacetate (R02519, EC 1.13.11.5). Catalysed by homogentisate 1,2-dioxygenase: MB380_08440.
(4) 4-Maleylacetoacetate <=> 4-Fumarylacetoacetate. Reaction R03181. No gene is listed for this step.
(5) 4-Fumarylacetoacetate <=> Acetoacetate + Fumarate. Acetoacetate + Fumarate <=> 4-Fumarylacetoacetate + H2O (R01364, EC 3.7.1.2). Catalysed by fumarylacetoacetase: fahA (MB380_08420).

Pantothenate biosynthesis, valine/L-aspartate => pantothenate (module M00119, partly present)
(1) L-Valine <=> 3-Methyl-2-oxobutanoic acid. Reaction R01214 (MB380_19575, MB380_20325), as in step 5 of module M00019.
(2) 3-Methyl-2-oxobutanoic acid <=> 2-Dehydropantoate. 5,10-Methylenetetrahydrofolate + 3-Methyl-2-oxobutanoic acid + H2O <=> Tetrahydrofolate + 2-Dehydropantoate (R01226, EC 2.1.2.11). Catalysed by 3-methyl-2-oxobutanoate hydroxymethyltransferase: panB (MB380_01345).
(3) 2-Dehydropantoate <=> (R)-Pantoate. Reaction R02472. No gene is listed for this step.
(4) New starting compound: L-Aspartate <=> beta-Alanine. L-Aspartate <=> beta-Alanine + CO2 (R00489, EC 4.1.1.11). Catalysed by aspartate 1-decarboxylase: MB380_04930.
(5) (R)-Pantoate + beta-Alanine <=> Pantothenate. ATP + (R)-Pantoate + beta-Alanine <=> AMP + Diphosphate + Pantothenate (R02473, EC 6.3.2.1). Catalysed by pantoate--beta-alanine ligase: panC (MB380_16495).

Galacturonate degradation, bacteria, galacturonate => pyruvate + glyceraldehyde-3P (module M00631, partly present)
(1) D-Galacturonate <=> D-Tagaturonate (R01983, EC 5.3.1.12). Catalysed by glucuronate isomerase: uxaC.
(2) D-Tagaturonate <=> D-Altronate. D-Altronate + NAD+ <=> D-Tagaturonate + NADH + H+ (R02555, EC 1.1.1.58). Catalysed by tagaturonate reductase: MB380_20415.
(3) D-Altronate <=> 2-Dehydro-3-deoxy-D-gluconate. Reaction R01540. No gene is listed for this step.
(4) 2-Dehydro-3-deoxy-D-gluconate <=> 2-Dehydro-3-deoxy-6-phospho-D-gluconate. Reaction R01541 (MB380_20160), as in step 4 of module M00061.
(5) 2-Dehydro-3-deoxy-6-phospho-D-gluconate <=> Pyruvate + D-Glyceraldehyde 3-phosphate. Reaction R05605 (MB380_20155), as in step 5 of module M00061.

Pyrimidine deoxyribonucleotide biosynthesis, UDP => dTTP (module M00938, partly present)
(1) UDP <=> dUDP. Reaction R02018 (MB380_19360, MB380_18990), as in step 7 of module M00053.
(2) dUDP <=> dUTP. Reaction R02331 (MB380_21530), as in step 8 of module M00053.
(3) dUTP <=> dUMP. Reaction R02100. No gene is listed for this step.
(4) dUMP <=> dTMP. dUMP + 5,10-Methylenetetrahydrofolate <=> Dihydrofolate + dTMP (R02101, EC 2.1.1.45). Catalysed by thymidylate synthase: MB380_12640.
(5) dTMP <=> dTDP. Reaction R02094. No gene is listed for this step.
(6) dTDP <=> dTTP. ATP + dTDP <=> ADP + dTTP (R02093, EC 2.7.4.6). Catalysed by nucleoside-diphosphate kinase: MB380_21530.

UDP-MurNAc biosynthesis, Fru-6P => UDP-MurNAc (module M00995, partly present)
(1) D-Fructose 6-phosphate <=> D-Glucosamine 6-phosphate. L-Glutamine + D-Fructose 6-phosphate <=> L-Glutamate + D-Glucosamine 6-phosphate (R00768, EC 2.6.1.16). Catalysed by glutamine---fructose-6-phosphate transaminase (isomerizing): glmS (MB380_07640).
(2) D-Glucosamine 6-phosphate <=> alpha-D-Glucosamine 1-phosphate. Reaction R02060. No gene is listed for this step.
(3) alpha-D-Glucosamine 1-phosphate <=> N-Acetyl-alpha-D-glucosamine 1-phosphate. Reaction R05332. No gene is listed for this step.
(4) N-Acetyl-alpha-D-glucosamine 1-phosphate <=> UDP-N-acetyl-alpha-D-glucosamine. Reaction R00416. No gene is listed for this step.
(5) UDP-N-acetyl-alpha-D-glucosamine <=> UDP-N-acetyl-3-(1-carboxyvinyl)-D-glucosamine. Phosphoenolpyruvate + UDP-N-acetyl-alpha-D-glucosamine <=> UDP-N-acetyl-3-(1-carboxyvinyl)-D-glucosamine + Orthophosphate (R00660, EC 2.5.1.7). Catalysed by UDP-N-acetylglucosamine 1-carboxyvinyltransferase: murA (MB380_04260).
(6) UDP-N-acetyl-3-(1-carboxyvinyl)-D-glucosamine <=> UDP-N-acetylmuramate. UDP-N-acetylmuramate + NAD+ <=> UDP-N-acetyl-3-(1-carboxyvinyl)-D-glucosamine + NADH + H+ (R03191, EC 1.3.1.98). Catalysed by UDP-N-acetylmuramate dehydrogenase: murB (MB380_02065). Alternatively: UDP-N-acetylmuramate + NADP+ <=> UDP-N-acetyl-3-(1-carboxyvinyl)-D-glucosamine + NADPH + H+ (R03192, EC 1.3.1.98). Catalysed by UDP-N-acetylmuramate dehydrogenase: murB.

Phenylalanine biosynthesis, chorismate => phenylpyruvate => phenylalanine (module M00024, partly present)
(1) Chorismate <=> Prephenate (R01715, EC 5.4.99.5). Catalysed by chorismate mutase: MB380_11590; chorismate mutase / prephenate dehydratase: pheA (MB380_10100).
(2) Prephenate <=> Phenylpyruvate. Prephenate <=> Phenylpyruvate + H2O + CO2 (R01373, EC 4.2.1.51). Catalysed by chorismate mutase / prephenate dehydratase: pheA.
(3) Phenylpyruvate <=> L-Phenylalanine. L-Phenylalanine + 2-Oxoglutarate <=> Phenylpyruvate + L-Glutamate (R00694, EC 2.6.1.1, 2.6.1.9). Catalysed by aspartate aminotransferase: MB380_00020; histidinol-phosphate aminotransferase: hisC, MB380_10585.

Coenzyme M biosynthesis (module M00358, partly present)
(1) Phosphoenolpyruvate <=> (2R)-O-Phospho-3-sulfolactate. (2R)-O-Phospho-3-sulfolactate <=> Sulfite + Phosphoenolpyruvate (R07476, EC 4.4.1.19). Catalysed by phosphosulfolactate synthase: MB380_17810.
(2) (2R)-O-Phospho-3-sulfolactate <=> (2R)-3-Sulfolactate. (2R)-O-Phospho-3-sulfolactate + H2O <=> (2R)-3-Sulfolactate + Orthophosphate (R05789, EC 3.1.3.71). Catalysed by 2-phosphosulfolactate phosphatase: MB380_17245.
(3) (2R)-3-Sulfolactate <=> 3-Sulfopyruvate. (2R)-3-Sulfolactate + NAD+ <=> 3-Sulfopyruvate + NADH + H+ (R07136, EC 1.1.1.337, 1.1.1.37). Catalysed by malate dehydrogenase: MB380_08045; L-2-hydroxycarboxylate dehydrogenase (NAD+): MB380_09155.
(4) 3-Sulfopyruvate <=> Sulfoacetaldehyde. Reaction R05774. No gene is listed for this step.
(5) Sulfoacetaldehyde <=> Coenzyme M. Reaction R09153. No gene is listed for this step.

Methionine degradation (module M00035, partly present)
(1) L-Methionine <=> S-Adenosyl-L-methionine. Orthophosphate + Diphosphate + S-Adenosyl-L-methionine <=> ATP + L-Methionine + H2O (R00177, EC 2.5.1.6). Catalysed by S-adenosylmethionine synthetase: metK (MB380_06425).
(2) S-Adenosyl-L-methionine <=> S-Adenosyl-L-homocysteine. S-Adenosyl-L-methionine + DNA cytosine <=> S-Adenosyl-L-homocysteine + 5-Methylcytosine in DNA (R04858, EC 2.1.1.37). Catalysed by DNA (cytosine-5)-methyltransferase 1: MB380_18460, MB380_19245.
(3) S-Adenosyl-L-homocysteine <=> L-Homocysteine. S-Adenosyl-L-homocysteine + H2O <=> Adenosine + L-Homocysteine (R00192, EC 3.13.2.1). Catalysed by adenosylhomocysteinase: ahcY (MB380_21440).
(4) L-Serine + L-Homocysteine <=> L-Cystathionine. Reaction R01290. No gene is listed for this step.

C1-unit interconversion, prokaryotes (module M00140, partly present)
(1) Tetrahydrofolate <=> 5,10-Methylenetetrahydrofolate. Reaction R00945 (MB380_02115), as in step 1 of module M00346.
(2) 5,10-Methylenetetrahydrofolate <=> 5,10-Methenyltetrahydrofolate. 5,10-Methylenetetrahydrofolate + NADP+ <=> 5,10-Methenyltetrahydrofolate + NADPH (R01220, EC 1.5.1.5). Catalysed by methylenetetrahydrofolate dehydrogenase (NADP+) / methenyltetrahydrofolate cyclohydrolase: MB380_10375.
(3) 5,10-Methenyltetrahydrofolate <=> 10-Formyltetrahydrofolate. 5,10-Methenyltetrahydrofolate + H2O <=> 10-Formyltetrahydrofolate + H+ (R01655, EC 3.5.4.9). Catalysed by methylenetetrahydrofolate dehydrogenase (NADP+) / methenyltetrahydrofolate cyclohydrolase: MB380_10375.
(4) 10-Formyltetrahydrofolate <=> Tetrahydrofolate. Reaction R00943. No gene is listed for this step.

Propanoyl-CoA metabolism, propanoyl-CoA => succinyl-CoA (module M00741, partly present)
(1) Propanoyl-CoA <=> (S)-Methylmalonyl-CoA. ATP + Propanoyl-CoA + HCO3- <=> ADP + Orthophosphate + (S)-Methylmalonyl-CoA (R01859, EC 6.4.1.3). Catalysed by propionyl-CoA carboxylase beta subunit: MB380_15690.
(2) (S)-Methylmalonyl-CoA <=> (R)-Methylmalonyl-CoA. (R)-Methylmalonyl-CoA <=> (S)-Methylmalonyl-CoA (R02765, EC 5.1.99.1). Catalysed by methylmalonyl-CoA/ethylmalonyl-CoA epimerase: mce (MB380_12810).
(3) (R)-Methylmalonyl-CoA <=> Succinyl-CoA (R00833, EC 5.4.99.2). Catalysed by methylmalonyl-CoA mutase: scpA (MB380_05160), MB380_14445.

Galactose degradation, Leloir pathway, galactose => alpha-D-glucose-1P (module M00632, partly present)
(1) D-Galactose <=> alpha-D-Galactose (R10619, EC 5.1.3.3). Catalysed by aldose 1-epimerase: MB380_02330, MB380_07970.
(2) alpha-D-Galactose <=> alpha-D-Galactose 1-phosphate. ATP + alpha-D-Galactose <=> ADP + alpha-D-Galactose 1-phosphate (R01092, EC 2.7.1.6). Catalysed by galactokinase: MB380_11080, galK (MB380_16710).
(3) alpha-D-Galactose 1-phosphate + UDP-glucose <=> UDP-alpha-D-galactose + D-Glucose 1-phosphate. Reaction R00955. No gene is listed for this step.
(4) UDP-alpha-D-galactose <=> UDP-glucose. Reaction R00291 (galE), as in step 1 of module M01004.

Glycogen biosynthesis, glucose-1P => glycogen/starch (module M00854, partly present)
(1) D-Glucose 1-phosphate <=> UDP-glucose. Reaction R00289. No gene is listed for this step.
(2) UDP-glucose <=> Amylose. UDP-glucose + Amylose <=> UDP + Amylose (R00292, EC 2.4.1.11). Catalysed by glycogen synthase: MB380_19445.
(3) From the substrate of step 1: D-Glucose 1-phosphate <=> ADP-glucose. Reaction R00948. No gene is listed for this step.
(4) ADP-glucose <=> Amylose. ADP-glucose + Amylose <=> ADP + Amylose (R02421, EC 2.4.1.21). Catalysed by starch synthase: MB380_07650.
(5) Amylose <=> Starch (R02110, EC 2.4.1.18). Catalysed by 1,4-alpha-glucan branching enzyme: glgB (MB380_04625), MB380_19340.

Hydroxyproline degradation, trans-4-hydroxy-L-proline => 2-oxoglutarate (module M00948, partly present)
(1) Hydroxyproline <=> cis-4-Hydroxy-D-proline (R03296, EC 5.1.1.8). Catalysed by 4-hydroxyproline epimerase: MB380_15735.
(2) cis-4-Hydroxy-D-proline <=> 1-Pyrroline-4-hydroxy-2-carboxylate. Reaction R11428. No gene is listed for this step.
(3) 1-Pyrroline-4-hydroxy-2-carboxylate <=> 2,5-Dioxopentanoate. 1-Pyrroline-4-hydroxy-2-carboxylate + H2O <=> 2,5-Dioxopentanoate + Ammonia (R02280, EC 3.5.4.22). Catalysed by 1-pyrroline-4-hydroxy-2-carboxylate deaminase: MB380_15740.
(4) 2,5-Dioxopentanoate <=> 2-Oxoglutarate. 2,5-Dioxopentanoate + NADP+ + H2O <=> 2-Oxoglutarate + NADPH + H+ (R00264, EC 1.2.1.26, 1.2.1.3). Catalysed by aldehyde dehydrogenase (NAD+): MB380_10605; 2,5-dioxopentanoate dehydrogenase: MB380_19600.

Guanine ribonucleotide degradation, GMP => Urate (module M00959, partly present)
(1) GMP <=> Guanosine. GMP + H2O <=> Guanosine + Orthophosphate (R01227, EC 3.1.3.5). Catalysed by 5'/3'-nucleotidase: surE (MB380_11135).
(2) Guanosine <=> Guanine. Guanosine + Orthophosphate <=> Guanine + alpha-D-Ribose 1-phosphate (R02147, EC 2.4.2.1). Catalysed by purine-nucleoside phosphorylase: MB380_07930.
(3) Guanine <=> Xanthine. Guanine + H2O <=> Xanthine + Ammonia (R01676, EC 3.5.4.3). Catalysed by guanine deaminase: MB380_01725.
(4) Xanthine <=> Urate. Reaction R02103 or R02107. No gene is listed for this step.

Thiamine biosynthesis, archaea, AIR (+ NAD+) => TMP/TPP (module M00896, partly present)
(1) Glycine + NAD+ <=> ADP-5-ethyl-4-methylthiazole-2-carboxylate. Reaction R12026. No gene is listed for this step.
(2) ADP-5-ethyl-4-methylthiazole-2-carboxylate <=> 2-(2-Carboxy-4-methylthiazol-5-yl)ethyl phosphate. Reaction R10711. No gene is listed for this step.
(3) New starting compound: Aminoimidazole ribotide <=> 4-Amino-2-methyl-5-(phosphooxymethyl)pyrimidine. Reaction R03472. No gene is listed for this step.
(4) 4-Amino-2-methyl-5-(phosphooxymethyl)pyrimidine <=> 4-Amino-5-hydroxymethyl-2-methylpyrimidine diphosphate. Reaction R04509 (thiD), as in step 3 of module M00899.
(5) 4-Amino-5-hydroxymethyl-2-methylpyrimidine diphosphate + 2-(2-Carboxy-4-methylthiazol-5-yl)ethyl phosphate <=> Thiamin monophosphate. 4-Amino-5-hydroxymethyl-2-methylpyrimidine diphosphate + 2-(2-Carboxy-4-methylthiazol-5-yl)ethyl phosphate <=> Thiamin monophosphate + Diphosphate + CO2 (R10712, EC 2.5.1.3). Catalysed by thiamine-phosphate pyrophosphorylase: thiE.
(6) Thiamin monophosphate <=> Thiamin diphosphate. ATP + Thiamin monophosphate <=> ADP + Thiamin diphosphate (R00617, EC 2.7.4.16). Catalysed by thiamine-monophosphate kinase: thiL (MB380_03110).

GDP-D-Rha4N biosynthesis, Fru-6P => GDP-D-Rha4N (module M01006, partly present)
(1) D-Fructose 6-phosphate <=> D-Mannose 6-phosphate. Reaction R00772. No gene is listed for this step.
(2) D-Mannose 6-phosphate <=> D-Mannose 1-phosphate (R01818, EC 5.4.2.8). Catalysed by phosphomannomutase: glmM (MB380_05430).
(3) D-Mannose 1-phosphate <=> GDP-mannose. GTP + D-Mannose 1-phosphate <=> Diphosphate + GDP-mannose (R00885, EC 2.7.7.13). Catalysed by mannose-1-phosphate guanylyltransferase: MB380_21510.
(4) GDP-mannose <=> GDP-4-dehydro-6-deoxy-D-mannose. Reaction R00888 (gmd), as in step 1 of module M01016.
(5) GDP-4-dehydro-6-deoxy-D-mannose <=> GDP-4-amino-4,6-dideoxy-alpha-D-mannose. Reaction R10460. No gene is listed for this step.

Serine biosynthesis, glycerate-3P => serine (module M00020, partly present)
(1) 3-Phospho-D-glycerate <=> 3-Phosphonooxypyruvate. 3-Phospho-D-glycerate + NAD+ <=> 3-Phosphonooxypyruvate + NADH + H+ (R01513, EC 1.1.1.95). Catalysed by D-3-phosphoglycerate dehydrogenase / 2-oxoglutarate reductase: MB380_09775, MB380_19690, serA (MB380_20520).
(2) 3-Phosphonooxypyruvate <=> O-Phospho-L-serine. O-Phospho-L-serine + 2-Oxoglutarate <=> 3-Phosphonooxypyruvate + L-Glutamate (R04173, EC 2.6.1.52). Catalysed by phosphoserine aminotransferase: MB380_19005.
(3) O-Phospho-L-serine <=> L-Serine. Reaction R00582. No gene is listed for this step.

GABA biosynthesis, eukaryotes, putrescine => GABA (module M00135, partly present)
(1) Putrescine <=> N-Acetylputrescine. Reaction R01156. No gene is listed for this step.
(2) N-Acetylputrescine <=> N4-Acetylaminobutanal. N-Acetylputrescine + H2O + Oxygen <=> N4-Acetylaminobutanal + Ammonia + Hydrogen peroxide (R04025, EC 1.4.3.4). Catalysed by monoamine oxidase: MB380_18715.
(3) N4-Acetylaminobutanal <=> 4-Acetamidobutanoate. N4-Acetylaminobutanal + NAD+ + H2O <=> 4-Acetamidobutanoate + NADH + H+ (R05050, EC 1.2.1.3). Catalysed by aldehyde dehydrogenase (NAD+): MB380_10605.
(4) 4-Acetamidobutanoate <=> 4-Aminobutanoate. Reaction R01987. No gene is listed for this step.

Glycogen degradation, glycogen => glucose-6P (module M00855, partly present)
(1) Starch <=> D-Glucose 1-phosphate. Starch + Orthophosphate <=> Amylose + D-Glucose 1-phosphate (R02111, EC 2.4.1.1). Catalysed by glycogen phosphorylase: glgP (MB380_18085).
(2) D-Glucose 1-phosphate <=> D-Glucose 6-phosphate (R08639, EC 5.4.2.2). Catalysed by phosphoglucomutase: MB380_20820.

GDP-DDmanHep biosynthesis, sedoheptulose-7P => GDP-DDmanHep (module M01028, partly present)
(1) Sedoheptulose 7-phosphate <=> D-glycero-alpha-D-manno-Heptose 7-phosphate (R09769, EC 5.3.1.28). Catalysed by D-sedoheptulose 7-phosphate isomerase: lpcA.
(2) D-glycero-alpha-D-manno-Heptose 7-phosphate <=> D-glycero-alpha-D-manno-Heptose 1,7-bisphosphate. Reaction R09770. No gene is listed for this step.
(3) D-glycero-alpha-D-manno-Heptose 1,7-bisphosphate <=> D-glycero-alpha-D-manno-Heptose 1-phosphate. D-glycero-alpha-D-manno-Heptose 1,7-bisphosphate + H2O <=> D-glycero-alpha-D-manno-Heptose 1-phosphate + Orthophosphate (R09771, EC 3.1.3.83). Catalysed by D-glycero-D-manno-heptose 1,7-bisphosphate phosphatase: MB380_06290.
(4) D-glycero-alpha-D-manno-Heptose 1-phosphate <=> GDP-D-glycero-alpha-D-manno-heptose. Reaction R09772. No gene is listed for this step.

UDP-GalNAcA biosynthesis, UDP-GlcNAc => UDP-GalNAcA (module M01036, partly present)
(1) UDP-N-acetyl-alpha-D-glucosamine <=> UDP-N-acetyl-2-amino-2-deoxy-D-glucuronate. UDP-N-acetyl-alpha-D-glucosamine + 2 NAD+ + H2O <=> UDP-N-acetyl-2-amino-2-deoxy-D-glucuronate + 2 NADH + 2 H+ (R00421, EC 1.1.1.136). Catalysed by UDP-N-acetyl-D-glucosamine/UDP-N-acetyl-D-galactosamine dehydrogenase: MB380_01075.
(2) UDP-N-acetyl-2-amino-2-deoxy-D-glucuronate <=> UDP-N-acetyl-D-galactosaminuronic acid. Reaction R08706. No gene is listed for this step.
(3) From the substrate of step 1: UDP-N-acetyl-alpha-D-glucosamine <=> UDP-N-acetyl-D-galactosamine. Reaction R00418. No gene is listed for this step.
(4) UDP-N-acetyl-D-galactosamine <=> UDP-N-acetyl-D-galactosaminuronic acid. UDP-N-acetyl-D-galactosamine + 2 NAD+ + H2O <=> UDP-N-acetyl-D-galactosaminuronic acid + 2 NADH + 2 H+ (R06894, EC 1.1.1.-). Catalysed by UDP-N-acetyl-D-glucosamine/UDP-N-acetyl-D-galactosamine dehydrogenase: MB380_01075.

Lutein biosynthesis, plants, lycopene => lutein (module M01040, partly present)
(1) Lycopene <=> delta-Carotene. Reaction R06963. No gene is listed for this step.
(2) delta-Carotene <=> alpha-Carotene (R06962, EC 5.5.1.19). Catalysed by lycopene beta-cyclase: MB380_15455.
(3) alpha-Carotene <=> Zeinoxanthin. alpha-Carotene + 2 Reduced ferredoxin + H+ + Oxygen <=> Zeinoxanthin + 2 Oxidized ferredoxin + H2O (R07530, EC 1.14.15.24). Catalysed by beta-carotene 3-hydroxylase: MB380_17380.
(4) Zeinoxanthin <=> Lutein. Reaction R07531. No gene is listed for this step.

Further reactions
* 3-Hydroxypropionyl-CoA <=> Propenoyl-CoA. 3-Hydroxypropionyl-CoA <=> Propenoyl-CoA + H2O (R03045, EC 4.2.1.17). Catalysed by 3-hydroxyacyl-CoA dehydrogenase / enoyl-CoA hydratase / 3-hydroxybutyryl-CoA epimerase: MB380_05840.
* Propenoyl-CoA <=> Propanoyl-CoA. Propanoyl-CoA + NADP+ <=> Propenoyl-CoA + NADPH + H+ (R00919, EC 1.3.1.-). Catalysed by acrylyl-CoA reductase (NADPH): MB380_07180.
* OPC8-CoA <=> trans-2-Enoyl-OPC8-CoA. OPC8-CoA + FAD <=> trans-2-Enoyl-OPC8-CoA + FADH2 (R07888, EC 1.3.3.6). Catalysed by acyl-CoA oxidase: MB380_12645.
* 3-Oxo-OPC8-CoA <=> OPC6-CoA. OPC6-CoA + Acetyl-CoA <=> CoA + 3-Oxo-OPC8-CoA (R07891, EC 2.3.1.16). Catalysed by acetyl-CoA acyltransferase: MB380_17965.
* OPC6-CoA <=> trans-2-Enoyl-OPC6-CoA. OPC6-CoA + FAD <=> trans-2-Enoyl-OPC6-CoA + FADH2 (R07892, EC 1.3.3.6). Catalysed by acyl-CoA oxidase: MB380_12645.
* 3-Oxo-OPC6-CoA <=> OPC4-CoA. OPC4-CoA + Acetyl-CoA <=> CoA + 3-Oxo-OPC6-CoA (R07895, EC 2.3.1.16). Catalysed by acetyl-CoA acyltransferase: MB380_17965.
* OPC4-CoA <=> trans-2-Enoyl-OPC4-CoA. OPC4-CoA + FAD <=> trans-2-Enoyl-OPC4-CoA + FADH2 (R07896, EC 1.3.3.6). Catalysed by acyl-CoA oxidase: MB380_12645.
* 3-Oxo-OPC4-CoA <=> (+)-7-Isojasmonic acid CoA. (+)-7-Isojasmonic acid CoA + Acetyl-CoA <=> CoA + 3-Oxo-OPC4-CoA (R07899, EC 2.3.1.16). Catalysed by acetyl-CoA acyltransferase: MB380_17965.
* (2S)-Ethylmalonyl-CoA <=> (2R)-Ethylmalonyl-CoA (R09979, EC 5.1.99.1). Catalysed by methylmalonyl-CoA/ethylmalonyl-CoA epimerase: mce.
* 2-Oxoglutarate <=> L-Glutamate. L-Glutamate + NADP+ + H2O <=> 2-Oxoglutarate + Ammonia + NADPH + H+ (R00248, EC 1.4.1.13, 1.4.1.3). Catalysed by glutamate dehydrogenase (NAD(P)+): MB380_21535; glutamate synthase (NADPH) large chain: gltB (MB380_09970); glutamate synthase (NADPH) small chain: MB380_09965.
* D-Erythrose 4-phosphate + Glycerone phosphate <=> Sedoheptulose 1,7-bisphosphate. Sedoheptulose 1,7-bisphosphate <=> Glycerone phosphate + D-Erythrose 4-phosphate (R01829, EC 4.1.2.13). Catalysed by fructose-bisphosphate aldolase, class II: MB380_07835, fbaA.
* 5'-Methylthioadenosine <=> 5-Methylthio-D-ribose. 5'-Methylthioadenosine + H2O <=> Adenine + 5-Methylthio-D-ribose (R01401, EC 3.2.2.9). Catalysed by adenosylhomocysteine nucleosidase: MB380_03170.
* 15-cis-Phytoene <=> all-trans-Phytofluene. 15-cis-Phytoene + Acceptor <=> all-trans-Phytofluene + Reduced acceptor (R09692, EC 1.3.99.28, 1.3.99.29, 1.3.99.31). Catalysed by phytoene desaturase: crtI (MB380_00690).
* all-trans-Phytofluene <=> all-trans-zeta-Carotene. all-trans-Phytofluene + Acceptor <=> all-trans-zeta-Carotene + Reduced acceptor (R04787, EC 1.3.99.28, 1.3.99.29, 1.3.99.31). Catalysed by phytoene desaturase: crtI.
* all-trans-zeta-Carotene <=> all-trans-Neurosporene. all-trans-zeta-Carotene + Reduced acceptor + Oxygen <=> all-trans-Neurosporene + 2 H2O + Acceptor (R04798, EC 1.3.99.26, 1.3.99.28, 1.3.99.31). Catalysed by phytoene desaturase: crtI.
* all-trans-Neurosporene <=> Lycopene. all-trans-Neurosporene + Reduced acceptor + Oxygen <=> Lycopene + Acceptor + 2 H2O (R04800, EC 1.3.99.26, 1.3.99.31). Catalysed by phytoene desaturase: crtI.
* (R)-Mevalonate <=> (R)-5-Phosphomevalonate. ATP + (R)-Mevalonate <=> ADP + (R)-5-Phosphomevalonate (R02245, EC 2.7.1.36). Catalysed by mevalonate kinase: MB380_04545.
* (5S,6S)-6-Amino-5-hydroxycyclohexa-1,3-diene-1-carboxylate <=> (1R,6S)-6-Amino-5-oxocyclohex-2-ene-1-carboxylate (R09707, EC 5.3.3.17). Catalysed by trans-2,3-dihydro-3-hydroxyanthranilate isomerase: MB380_03335.
* 5-Oxopentanoate <=> Glutarate. 5-Oxopentanoate + NAD+ + H2O <=> Glutarate + NADH + H+ (R02401, EC 1.2.1.20). Catalysed by succinate-semialdehyde dehydrogenase / glutarate-semialdehyde dehydrogenase: MB380_20385.
* (S)-2-Hydroxyglutarate <=> 2-Oxoglutarate. (S)-2-Hydroxyglutarate + Quinone <=> 2-Oxoglutarate + Hydroquinone (R12217, EC 1.1.5.13). Catalysed by (S)-2-hydroxyglutarate dehydrogenase: lhgO (MB380_00250).
* Glutaryl-CoA <=> Crotonoyl-CoA. Glutaryl-CoA + Electron-transferring flavoprotein <=> Crotonoyl-CoA + Reduced electron-transferring flavoprotein + CO2 (R02488, EC 1.3.8.6). Catalysed by glutaryl-CoA dehydrogenase: MB380_04765.
* L-2-Aminoadipate 6-semialdehyde <=> L-2-Aminoadipate (R13037). Catalysed by L-aminoadipate-semialdehyde dehydrogenase: MB380_08535.
* Uridine <=> alpha-D-Ribose 1-phosphate. Uridine + Orthophosphate <=> Uracil + alpha-D-Ribose 1-phosphate (R01876, EC 2.4.2.2). Catalysed by pyrimidine-nucleoside phosphorylase: MB380_18445.
* 2-Methoxy-6-all-trans-polyprenyl-1,4-benzoquinol <=> 5-Methoxy-2-methyl-3-(all-trans-polyprenyl)benzene-1,4-diol. S-Adenosyl-L-methionine + 2-Methoxy-6-all-trans-polyprenyl-1,4-benzoquinol <=> S-Adenosyl-L-homocysteine + 5-Methoxy-2-methyl-3-(all-trans-polyprenyl)benzene-1,4-diol (R09737, EC 2.1.1.201). Catalysed by demethylmenaquinone methyltransferase / 2-methoxy-6-polyprenyl-1,4-benzoquinol methylase: ubiE.
* UDP-glucose <=> UDP-glucuronate. UDP-glucose + H2O + 2 NAD+ <=> UDP-glucuronate + 2 NADH + 2 H+ (R00286, EC 1.1.1.22). Catalysed by UDPglucose 6-dehydrogenase: MB380_06315.
* D-Xylulose <=> D-Xylulose 5-phosphate. ATP + D-Xylulose <=> ADP + D-Xylulose 5-phosphate (R01639, EC 2.7.1.17). Catalysed by xylulokinase: MB380_17445.
* Cob(II)yrinate a,c diamide <=> Adenosyl cobyrinate a,c diamide. 2 ATP + 2 Cob(II)yrinate a,c diamide + [Reduced NADPH---hemoprotein reductase] <=> 2 Triphosphate + 2 Adenosyl cobyrinate a,c diamide + [Oxidized NADPH---hemoprotein reductase] (R12184, EC 2.5.1.17). Catalysed by cob(I)alamin adenosyltransferase: MB380_18225.
* Phenylacetyl-CoA <=> 2-(1,2-Epoxy-1,2-dihydrophenyl)acetyl-CoA. Phenylacetyl-CoA + Oxygen + NADPH + H+ <=> 2-(1,2-Epoxy-1,2-dihydrophenyl)acetyl-CoA + H2O + NADP+ (R09838, EC 1.14.13.149). Catalysed by ring-1,2-phenylacetyl-CoA epoxidase subunit PaaE: MB380_19725.
* 2-(1,2-Epoxy-1,2-dihydrophenyl)acetyl-CoA <=> 2-Oxepin-2(3H)-ylideneacetyl-CoA (R09837, EC 5.3.3.18). Catalysed by 2-(1,2-epoxy-1,2-dihydrophenyl)acetyl-CoA isomerase: MB380_21735.
* 3-Oxo-5,6-dehydrosuberyl-CoA <=> 5-Carboxy-2-pentenoyl-CoA. 3-Oxo-5,6-dehydrosuberyl-CoA + CoA <=> 5-Carboxy-2-pentenoyl-CoA + Acetyl-CoA (R09839, EC 2.3.1.223). Catalysed by 2-(1,2-epoxy-1,2-dihydrophenyl)acetyl-CoA isomerase: MB380_21735.
* 5-Carboxy-2-pentenoyl-CoA <=> (3S)-3-Hydroxyadipyl-CoA. 5-Carboxy-2-pentenoyl-CoA + H2O <=> (3S)-3-Hydroxyadipyl-CoA (R06942, EC 4.2.1.17). Catalysed by 3-hydroxyacyl-CoA dehydrogenase / enoyl-CoA hydratase / 3-hydroxybutyryl-CoA epimerase: MB380_05840.
* (3S)-3-Hydroxyadipyl-CoA <=> 3-Oxoadipyl-CoA. (3S)-3-Hydroxyadipyl-CoA + NAD+ <=> 3-Oxoadipyl-CoA + NADH + H+ (R06941, EC 1.1.1.35). Catalysed by 3-hydroxyacyl-CoA dehydrogenase / enoyl-CoA hydratase / 3-hydroxybutyryl-CoA epimerase: MB380_05840.
* 3-Oxoadipyl-CoA <=> Succinyl-CoA. Succinyl-CoA + Acetyl-CoA <=> CoA + 3-Oxoadipyl-CoA (R00829, EC 2.3.1.16). Catalysed by acetyl-CoA acyltransferase: MB380_17965.
* 3,4-Dihydroxy-L-phenylalanine <=> 4,5-seco-Dopa. 3,4-Dihydroxy-L-phenylalanine + Oxygen <=> 4,5-seco-Dopa (R08836, EC 1.13.11.-). Catalysed by 4,5-DOPA dioxygenase extradiol: ygiD (MB380_06105).
* Coproporphyrin III <=> Fe-coproporphyrin III. Fe-coproporphyrin III + 2 H+ <=> Coproporphyrin III + Fe2+ (R11329, EC 4.99.1.9). Catalysed by protoporphyrin/coproporphyrin ferrochelatase: hemH.
* (Z)-But-2-ene-1,2,3-tricarboxylate <=> (2S,3R)-3-Hydroxybutane-1,2,3-tricarboxylate. (2S,3R)-3-Hydroxybutane-1,2,3-tricarboxylate <=> (Z)-But-2-ene-1,2,3-tricarboxylate + H2O (R04425, EC 4.2.1.99). Catalysed by aconitate hydratase A / 2-methylisocitrate dehydratase: MB380_10765.
* GDP-mannose <=> GDP-L-galactose (R00889, EC 5.1.3.18). Catalysed by GDP-D-mannose 3', 5'-epimerase: MB380_12450.
* Oxaloacetate <=> L-Aspartate. L-Aspartate + 2-Oxoglutarate <=> Oxaloacetate + L-Glutamate (R00355, EC 2.6.1.1). Catalysed by aspartate aminotransferase: MB380_00020.
